One subsystem of NCI_H226 (SysBioChalmers/EnzymeConstrained_humanModels), a genome-scale metabolic model of Homo sapiens: 42 reactions and 42 genes.

1. HMR_4111, EC 1.1.1.42
   H+ + oxalosuccinate -> AKG + CO2  (cytosol)
   Genes: IDH1 or IDH2
   Evidence: PMID 16489927, 9866202

2. HMR_4112, EC 1.1.1.42
   H+ + oxalosuccinate -> AKG + CO2  (mitochondria)
   Genes: IDH1 or IDH2
   Evidence: PMID 16489927, 9866202

3. HMR_4209, EC 1.2.4.2
   AKG + H+ + thiamin-PP -> 3-carboxy-1-hydroxypropyl-ThPP + CO2  (mitochondria)
   Genes: OGDH or DHTKD1 or OGDHL
   Evidence: PMID 10676873, 3207422

4. HMR_6413, EC 1.2.4.2
   3-carboxy-1-hydroxypropyl-ThPP + lipoamide -> S-succinyldihydrolipoamide + thiamin-PP  (mitochondria)
   Genes: OGDH or DHTKD1 or OGDHL
   Evidence: PMID 10676873

5. HMR_6414, EC 2.3.1.61
   CoA + S-succinyldihydrolipoamide <-> dihydrolipoamide + succinyl-CoA  (mitochondria)
   Genes: DLST
   Evidence: PMID 8076640, 9620315

6. HMR_3787, EC 2.8.3.5
   acetoacetate + succinyl-CoA -> acetoacetyl-CoA + succinate  (mitochondria)
   Genes: OXCT1
   Evidence: PMID 8751852

7. HMR_4147, EC 6.2.1.4
   CoA + GTP + succinate <-> GDP + Pi + succinyl-CoA  (mitochondria)
   Genes: (SUCLG1 and SUCLG2) or (SUCLA2 and SUCLG1)
   Evidence: PMID 2943604, 3422742, 3956747, 9765291

8. HMR_4152, EC 6.2.1.5
   ADP + Pi + succinyl-CoA <-> ATP + CoA + succinate  (mitochondria)
   Genes: (SUCLG1 and SUCLG2) or (SUCLA2 and SUCLG1)
   Evidence: PMID 2943604, 3956747, 9765291

9. HMR_4652, EC 1.3.5.1
   fumarate + ubiquinol <-> succinate + ubiquinone  (mitochondria)
   Genes: SDHA and SDHB and SDHC and SDHD
   Evidence: PMID 2843227

10. HMR_8743, EC 1.3.5.1
   FADH2 + fumarate <-> FAD + succinate  (mitochondria)
   Genes: SDHA and SDHB and SDHC and SDHD

11. HMR_5297, EC 1.2.4.2
   AKG + CoA + NAD+ -> CO2 + NADH + succinyl-CoA  (mitochondria)
   Genes: DLD and DLST and OGDH
   Evidence: PMID 18004749, 18206986, 3207422

12. HMR_6411, EC 1.2.4.2
   AKG + H+ + lipoamide -> CO2 + S-succinyldihydrolipoamide  (mitochondria)
   Genes: OGDH or DHTKD1 or OGDHL
   Evidence: PMID 10676873

13. HMR_4113, EC 1.1.1.42
   H+ + oxalosuccinate -> AKG + CO2  (peroxisome)
   Genes: IDH1 or IDH2
   Evidence: PMID 16489927, 9866202

14. HMR_4149, EC 2.3.3.8
   ATP + citrate + CoA -> acetyl-CoA + ADP + OAA + Pi  (cytosol)
   Genes: ACLY
   Evidence: PMID 1371749, 7417478

15. HMR_4139, EC 1.1.1.37
   H+ + NADH + OAA <-> malate + NAD+  (cytosol)
   Genes: MDH1
   Evidence: PMID 6625603, 7305925

16. HMR_4408, EC 4.2.1.2
   fumarate + H2O <-> malate  (cytosol)
   Genes: FH
   Evidence: PMID 7287666

17. HMR_4410, EC 4.2.1.2
   fumarate + H2O <-> malate  (mitochondria)
   Genes: FH
   Evidence: PMID 7287666

18. HMR_4141, EC 1.1.1.37
   H+ + NADH + OAA <-> malate + NAD+  (mitochondria)
   Genes: MDH2
   Evidence: PMID 6625603, 7305925

19. HMR_4454, EC 4.2.1.3
   citrate <-> isocitrate  (cytosol)
   Genes: ACO1 or IREB2
   Evidence: PMID 15263083, 16511074

20. HMR_0710, EC 1.1.1.42
   isocitrate + NADP+ -> AKG + CO2 + NADPH  (cytosol)
   Genes: IDH1 or IDH2
   Evidence: PMID 10521434, 15173171

21. HMR_4585, EC 1.1.1.42
   H+ + NADPH + oxalosuccinate <-> isocitrate + NADP+  (cytosol)
   Genes: IDH1 or IDH2
   Evidence: PMID 10521434, 16489927, 9866202

22. HMR_4458, EC 4.2.1.3
   cis-aconitate + H2O <-> citrate  (mitochondria)
   Genes: ACO2 or ACO1
   Evidence: PMID 15263083, 16511074

23. HMR_4145, EC 2.3.3.1, 2.3.3.3
   citrate + CoA + H+ <-> acetyl-CoA + H2O + OAA  (mitochondria)
   Genes: CS
   Evidence: PMID 12549038

24. HMR_4456, EC 4.2.1.3
   citrate <-> isocitrate  (mitochondria)
   Genes: ACO2 or ACO1
   Evidence: PMID 15263083, 16511074

25. HMR_3957, EC 1.1.1.41
   isocitrate + NAD+ -> AKG + CO2 + NADH  (mitochondria)
   Genes: IDH3G or IDH3B or IDH3A

26. HMR_3958, EC 1.1.1.42
   isocitrate + NADP+ -> AKG + CO2 + NADPH  (mitochondria)
   Genes: IDH1 or IDH2

27. HMR_4586, EC 1.1.1.42
   H+ + NADPH + oxalosuccinate <-> isocitrate + NADP+  (mitochondria)
   Genes: IDH1 or IDH2
   Evidence: PMID 10521434, 16489927, 9866202

28. HMR_4588, EC 1.1.1.42
   H+ + NADH + oxalosuccinate <-> isocitrate + NAD+  (mitochondria)
   Genes: IDH1 or IDH2
   Evidence: PMID 10521434, 16489927, 18484410, 9866202

29. HMR_4589, EC 4.2.1.3
   cis-aconitate + H2O <-> isocitrate  (mitochondria)
   Genes: ACO2 or ACO1
   Evidence: PMID 15263083, 16511074

30. HMR_5294, EC 4.1.-.-
   citrate -> acetate + OAA  (mitochondria)
   Genes: CLYBL
   Evidence: PMID 11741334

31. HMR_4465, EC 1.1.1.79, 1.1.1.81
   H+ + hydroxypyruvate + NADPH -> glycerate + NADP+  (cytosol)
   Genes: GRHPR
   Evidence: PMID 2689175, 4835376, 8120891, 9463747

32. HMR_4587, EC 1.1.1.42
   H+ + NADPH + oxalosuccinate <-> isocitrate + NADP+  (peroxisome)
   Genes: IDH1 or IDH2
   Evidence: PMID 10521434, 16489927, 9866202

33. HMR_8772, EC 2.7.1.3
   ATP + D-xylulose -> ADP + D-xylulose-1-phosphate + H+  (cytosol)
   Genes: KHK

34. HMR_8773, EC 4.1.2.13
   D-xylulose-1-phosphate <-> DHAP + glycolaldehyde  (cytosol)
   Genes: ALDOC or ALDOA or LOC112694756

35. HMR_8775, EC 1.2.1.4, 1.2.1.5
   glycolaldehyde + H2O + NAD+ -> glycolate + 2 H+ + NADH  (cytosol)
   Genes: ALDH3B1 or ALDH3A2 or ALDH9A1 or ALDH7A1 or ALDH1A3

36. HMR_8777
   H+ + hydroxypyruvate -> CO2 + glycolaldehyde  (mitochondria)

37. HMR_8778, EC 1.2.1.3
   glycolaldehyde + H2O + NAD+ -> glycolate + 2 H+ + NADH  (mitochondria)
   Genes: ALDH3A2 or ALDH2 or ALDH1B1 or ALDH9A1 or ALDH7A1

38. HMR_8779
   glyoxalate + H+ + NADPH -> glycolate + NADP+  (mitochondria)
   Genes: GRHPR

39. HMR_8780, EC 1.1.1.27
   glyoxalate + H2O + NAD+ -> 2 H+ + NADH + oxalate  (cytosol)
   Genes: LDHB or UEVLD

40. HMR_8782, EC 1.1.1.79, 1.1.1.81
   H+ + hydroxypyruvate + NADH -> glycerate + NAD+  (cytosol)
   Genes: GRHPR

41. Hydroxypyruvate Reductase (NADH), EC 1.1.1.27
   3 H+ + 2 hydroxypyruvate + NADH -> NAD+ + 2 (S)-Glycerate  (cytosol)
   Genes: (LDHB and LDHA) or LDHB or LDHA
   Evidence: PMID 14635115, 5635456

42. Citrate Lyase, EC 4.1.3.6
   citrate -> acetate + OAA  (cytosol)
   Genes: CLYBL
   Evidence: PMID 11741334

Genes: IDH1, IDH2, OXCT1, IDH3G, IDH3B, IDH3A, MDH1, MDH2, CS, SUCLG1, SUCLG2, SUCLA2, ACLY, OGDH, DHTKD1, OGDHL, FH, ACO1, IREB2, ACO2, GRHPR, SDHA, SDHB, SDHC, SDHD, CLYBL, DLD, DLST, KHK, ALDOC, ALDOA, LOC112694756, ALDH3B1, ALDH3A2, ALDH9A1, ALDH7A1, ALDH1A3, ALDH2, ALDH1B1, LDHB, UEVLD, LDHA

Subsystem: Tricarboxylic acid cycle and glyoxylate/dicarboxylate metabolism